# Metabolic pathways - Sulfitobacter albidus (part 7 of 7)
KEGG pathway sual01100
Organism: Sulfitobacter albidus (Prokaryotes > Bacteria > Alphaproteobacteria > Sulfitobacter)
The steps and any description are KEGG's general ones. This genome's genes are matched to them by orthology.

Further reactions:
* Putrescine <=> 4-Aminobutyraldehyde. Putrescine + Pyruvate <=> 4-Aminobutyraldehyde + L-Alanine (R08714, EC 2.6.1.113). Catalysed by putrescine---pyruvate transaminase: KDD17_15460.
* Creatine <=> Sarcosine. Creatine + H2O <=> Sarcosine + Urea (R01566, EC 3.5.3.3). Catalysed by creatinase: KDD17_05720.
* Creatinine <=> Creatine. Creatinine + H2O <=> Creatine (R01884, EC 3.5.2.10). Catalysed by creatinine amidohydrolase: KDD17_04170.
* Creatinine <=> N-Methylhydantoin. Creatinine + H2O <=> N-Methylhydantoin + Ammonia (R02922, EC 3.5.4.21). Catalysed by cytosine/creatinine deaminase: KDD17_12780.
* N-Methylhydantoin <=> N-Carbamoylsarcosine. ATP + N-Methylhydantoin + 2 H2O <=> ADP + Orthophosphate + N-Carbamoylsarcosine (R03187, EC 3.5.2.14). Catalysed by N-methylhydantoinase A: KDD17_04895, KDD17_17905; N-methylhydantoinase B: KDD17_04885.
* L-Glutamate 5-semialdehyde <=> L-Glutamate. L-Glutamate 5-semialdehyde + NAD+ + H2O <=> L-Glutamate + NADH + H+ (R00245, EC 1.2.1.88). Catalysed by RHH-type transcriptional regulator, proline utilization regulon repressor / proline dehydrogenase / delta 1-pyrroline-5-carboxylate dehydrogenase: putA.
* 3'-Phosphoadenylyl sulfate <=> Adenylyl sulfate. 3'-Phosphoadenylyl sulfate + H2O <=> Adenylyl sulfate + Orthophosphate (R00508, EC 3.1.3.7). Catalysed by 3'(2'), 5'-bisphosphate nucleotidase: cysQ (KDD17_14685).
* D-Galactose <=> D-Galactono-1,4-lactone. D-Galactose + NAD+ <=> D-Galactono-1,4-lactone + NADH + H+ (R01094, EC 1.1.1.48). Catalysed by galactose dehydrogenase: KDD17_17035.
* D-Galactose <=> D-Galactono-1,4-lactone. D-Galactose + NADP+ <=> D-Galactono-1,4-lactone + NADPH + H+ (R01097, EC 1.1.1.120, 1.1.1.48). Catalysed by galactose dehydrogenase: KDD17_17035.
* UDP-L-arabinose <=> UDP-L-arabinofuranose (R09009, EC 5.4.99.9). Catalysed by UDP-galactopyranose mutase: glf.
* Raffinose <=> Sucrose. Raffinose + H2O <=> D-Galactose + Sucrose (R01103, EC 3.2.1.22). Catalysed by alpha-galactosidase: KDD17_17030.
* Melibiose <=> D-Glucose. Melibiose + H2O <=> D-Galactose + D-Glucose (R01101, EC 3.2.1.22). Catalysed by alpha-galactosidase: KDD17_17030.
* D-Gal alpha 1->6D-Gal alpha 1->6D-Glucose <=> D-Galactose. D-Gal alpha 1->6D-Gal alpha 1->6D-Glucose + H2O <=> D-Galactose + Melibiose (R05549, EC 3.2.1.22). Catalysed by alpha-galactosidase: KDD17_17030.
* Raffinose <=> Stachyose. Stachyose + H2O <=> Raffinose + D-Galactose (R03634, EC 3.2.1.22). Catalysed by alpha-galactosidase: KDD17_17030.
* sn-Glycerol 3-phosphate <=> Glycerol. ATP + Glycerol <=> ADP + sn-Glycerol 3-phosphate (R00847, EC 2.7.1.30). Catalysed by glycerol kinase: glpK (KDD17_01370).
* sn-Glycerol 3-phosphate <=> Glycerone phosphate. sn-Glycerol 3-phosphate + FAD <=> Glycerone phosphate + FADH2 (R00848, EC 1.1.5.3). Catalysed by glycerol-3-phosphate dehydrogenase: glpD (KDD17_01335).
* sn-Glycerol 3-phosphate <=> 1-Acyl-sn-glycerol 3-phosphate. Acyl phosphate + sn-Glycerol 3-phosphate <=> 1-Acyl-sn-glycerol 3-phosphate + Orthophosphate (R12241, EC 2.3.1.275). Catalysed by acyl phosphate:glycerol-3-phosphate acyltransferase: plsY (KDD17_11595).
* Lactosylceramide <=> Globotriaosylceramide. H2O + Globotriaosylceramide <=> D-Galactose + Lactosylceramide (R05961, EC 3.2.1.22). Catalysed by alpha-galactosidase: KDD17_17030.
* CDP-diacylglycerol <=> Phosphatidylglycerophosphate. CDP-diacylglycerol + sn-Glycerol 3-phosphate <=> CMP + Phosphatidylglycerophosphate (R01801, EC 2.7.8.5). Catalysed by CDP-diacylglycerol---glycerol-3-phosphate 3-phosphatidyltransferase: pgsA (KDD17_11670).
* D-Glucose 6-phosphate <=> D-Glucose. ATP + D-Glucose <=> ADP + D-Glucose 6-phosphate (R00299, EC 2.7.1.2). Catalysed by glucokinase: KDD17_16065.
* D-Glucose 6-phosphate <=> D-Fructose 6-phosphate (R00771, EC 5.3.1.9). Catalysed by glucose-6-phosphate isomerase: pgi.
* D-Ornithine <=> 5-Amino-2-oxopentanoic acid. D-Ornithine + 2-Oxo acid <=> 5-Amino-2-oxopentanoic acid + D-Amino acid (R02459, EC 2.6.1.21). Catalysed by D-alanine transaminase: KDD17_13095.
* Glutathione <=> Cys-Gly. Glutathione + H2O <=> Cys-Gly + L-Glutamate (R00494, EC 3.4.19.13). Catalysed by gamma-glutamyltranspeptidase / glutathione hydrolase: ggt (KDD17_01795), KDD17_16665.
* Cys-Gly <=> Glycine + L-Cysteine. Cys-Gly + H2O <=> L-Cysteine + Glycine (R00899, EC 3.4.11.1, 3.4.11.2). Catalysed by leucyl aminopeptidase: KDD17_06185, KDD17_16385; aminopeptidase N: pepN (KDD17_08540).
* Glutathione <=> (5-L-Glutamyl)-L-amino acid. Glutathione + L-Amino acid <=> Cys-Gly + (5-L-Glutamyl)-L-amino acid (R01262, EC 2.3.2.2). Catalysed by gamma-glutamyltranspeptidase / glutathione hydrolase: ggt, KDD17_16665.
* Glutathione <=> R-S-Glutathione. RX + Glutathione <=> Halide + R-S-Glutathione (R03522, EC 2.5.1.18). Catalysed by glutathione S-transferase: KDD17_00125, KDD17_00525, KDD17_01850, KDD17_03755, KDD17_08360, KDD17_10815, KDD17_13510, KDD17_14380, KDD17_16550.
* R-S-Glutathione <=> R-S-Cysteinylglycine. R-S-Glutathione + H2O <=> R-S-Cysteinylglycine + L-Glutamate (R03916, EC 2.3.2.2). Catalysed by gamma-glutamyltranspeptidase / glutathione hydrolase: ggt, KDD17_16665.
* R-S-Cysteinylglycine <=> S-Substituted L-cysteine. R-S-Cysteinylglycine + H2O <=> S-Substituted L-cysteine + Glycine (R04951, EC 3.4.11.1, 3.4.11.2). Catalysed by leucyl aminopeptidase: KDD17_06185, KDD17_16385; aminopeptidase N: pepN.
* Glutathione disulfide <=> Glutathione. 2 Glutathione + NADP+ <=> Glutathione disulfide + NADPH + H+ (R00115, EC 1.8.1.7). Catalysed by glutathione reductase (NADPH): gorA (KDD17_03770).
* Glutathione <=> 5-Oxoproline + Cys-Gly. Glutathione <=> Cys-Gly + 5-Oxoproline (R11861, EC 4.3.2.7). Catalysed by glutathione-specific gamma-glutamylcyclotransferase: KDD17_11310.
* Glutathione disulfide <=> Glutathione. Hydrogen peroxide + 2 Glutathione <=> Glutathione disulfide + 2 H2O (R00274, EC 1.11.1.9). Catalysed by glutathione peroxidase: KDD17_14350.
* Glutathione disulfide <=> Glutathione. 2 Glutathione + ROOH <=> Glutathione disulfide + H2O + ROH (R12578, EC 1.11.1.27). Catalysed by glutaredoxin/glutathione-dependent peroxiredoxin: KDD17_13445.
* (R)-2,3-Dihydroxypropane-1-sulfonate <=> (2R)-3-Sulfolactate. (R)-2,3-Dihydroxypropane-1-sulfonate + 2 NAD+ + H2O <=> (2R)-3-Sulfolactate + 2 NADH + 2 H+ (R09545, EC 1.1.1.308). Catalysed by sulfopropanediol 3-dehydrogenase: hisD (KDD17_10685).
* 4-Hydroxy-2-oxoglutarate <=> Glyoxylate. 4-Hydroxy-2-oxoglutarate <=> Pyruvate + Glyoxylate (R00470, EC 4.1.3.42). Catalysed by 2-dehydro-3-deoxyphosphogluconate aldolase / (4S)-4-hydroxy-2-oxoglutarate aldolase: eda.
* ITP <=> IMP. ITP + H2O <=> IMP + Diphosphate (R00720, EC 3.6.1.66). Catalysed by XTP/dITP diphosphohydrolase: rdgB; nucleoside triphosphate diphosphatase: mazG.
* ITP <=> IDP. ATP + IDP <=> ADP + ITP (R00722, EC 2.7.4.6). Catalysed by nucleoside-diphosphate kinase: ndk.
* Mannitol <=> D-Fructose. Mannitol + NAD+ <=> D-Fructose + NADH + H+ (R00868, EC 1.1.1.67). Catalysed by mannitol 2-dehydrogenase: KDD17_14595.
* D-Ribose <=> D-Ribose 5-phosphate. ATP + D-Ribose <=> ADP + D-Ribose 5-phosphate (R01051, EC 2.7.1.15). Catalysed by ribokinase: KDD17_14980.
* O-Acetyl-L-homoserine <=> L-Homocysteine. O-Acetyl-L-homoserine + Hydrogen sulfide <=> L-Homocysteine + Acetate (R01287, EC 2.5.1.49). Catalysed by O-acetylhomoserine (thiol)-lyase: KDD17_08935.
* Acyl-[acyl-carrier protein] <=> trans-2,3-Dehydroacyl-[acyl-carrier protein]. Acyl-[acyl-carrier protein] + NADP+ <=> trans-2,3-Dehydroacyl-[acyl-carrier protein] + NADPH + H+ (R01404, EC 1.3.1.10). Catalysed by enoyl-[acyl-carrier protein] reductase I: fabI, KDD17_10550.
* 5-Methylcytosine <=> Thymine. 5-Methylcytosine + H2O <=> Thymine + Ammonia (R01411, EC 3.5.4.1). Catalysed by cytosine/creatinine deaminase: KDD17_12780.
* Cob(I)alamin <=> Cobamide coenzyme. ATP + Cob(I)alamin <=> Triphosphate + Cobamide coenzyme (R01492, EC 2.5.1.17). Catalysed by cob(I)alamin adenosyltransferase: KDD17_12320; cob(I)alamin adenosyltransferase: cobO.
* Deoxycytidine <=> dCMP. dCMP + H2O <=> Deoxycytidine + Orthophosphate (R01664, EC 3.1.3.5, 3.1.3.89). Catalysed by 5'/3'-nucleotidase: surE; 5'-nucleotidase: KDD17_14780; 5'-nucleotidase / UDP-sugar diphosphatase: KDD17_10745.
* Pyridoxal <=> Pyridoxamine. Pyridoxamine + H2O + Oxygen <=> Pyridoxal + Ammonia + Hydrogen peroxide (R01710, EC 1.4.3.5). Catalysed by pyridoxamine 5'-phosphate oxidase: pdxH.
* Pyridoxal <=> Pyridoxine. Pyridoxine + Oxygen <=> Pyridoxal + Hydrogen peroxide (R01711, EC 1.4.3.5). Catalysed by pyridoxamine 5'-phosphate oxidase: pdxH.
* (R)-S-Lactoylglutathione <=> (R)-Lactate. (R)-S-Lactoylglutathione + H2O <=> Glutathione + (R)-Lactate (R01736, EC 3.1.2.6). Catalysed by hydroxyacylglutathione hydrolase: gloB (KDD17_11285).
* O-Acetyl-L-homoserine <=> L-Homoserine. Acetyl-CoA + L-Homoserine <=> CoA + O-Acetyl-L-homoserine (R01776, EC 2.3.1.31). Catalysed by homoserine O-succinyltransferase/O-acetyltransferase: KDD17_06445.
* O-Acetyl-L-homoserine <=> L-Homocysteine. O-Acetyl-L-homoserine + Thiosulfate + Thioredoxin + H+ <=> L-Homocysteine + Sulfite + Thioredoxin disulfide + Acetate (R02026). Catalysed by cystathionine gamma-synthase: KDD17_04665; O-acetylhomoserine (thiol)-lyase: KDD17_08935.
* Imidazole-4-acetaldehyde <=> Imidazole-4-acetate. Imidazole-4-acetaldehyde + NAD+ + H2O <=> Imidazole-4-acetate + NADH + H+ (R04065, EC 1.2.1.3). Catalysed by aldehyde dehydrogenase (NAD+): KDD17_00010, KDD17_02760, KDD17_04265.
* Nicotinamide-beta-riboside <=> Nicotinamide. Nicotinamide-beta-riboside + Orthophosphate <=> Nicotinamide + alpha-D-Ribose 1-phosphate (R02294, EC 2.4.2.1). Catalysed by purine-nucleoside phosphorylase: deoD.
* Nicotinamide-beta-riboside <=> Nicotinamide D-ribonucleotide. Nicotinamide D-ribonucleotide + H2O <=> Nicotinamide-beta-riboside + Orthophosphate (R02323, EC 3.1.3.5). Catalysed by 5'/3'-nucleotidase: surE; 5'-nucleotidase / UDP-sugar diphosphatase: KDD17_10745.
* Nicotinamide D-ribonucleotide <=> NAD+. NAD+ + H2O <=> AMP + Nicotinamide D-ribonucleotide (R00103, EC 3.6.1.9). Catalysed by nucleoside triphosphate diphosphatase: mazG.
* Nicotinamide D-ribonucleotide <=> NAD+. ATP + Nicotinamide D-ribonucleotide <=> Diphosphate + NAD+ (R00137, EC 2.7.7.18). Catalysed by nicotinate-nucleotide adenylyltransferase: KDD17_00815.
* Nicotinamide D-ribonucleotide <=> Nicotinate D-ribonucleotide. Nicotinamide D-ribonucleotide + H2O <=> Nicotinate D-ribonucleotide + Ammonia (R02322, EC 3.5.1.42). Catalysed by nicotinamide-nucleotide amidase: KDD17_06520.
* 2,4-Diketo-3-deoxy-L-fuconate <=> (S)-Lactate. 2,4-Diketo-3-deoxy-L-fuconate + H2O <=> (S)-Lactate + Pyruvate (R10691, EC 3.7.1.26). Catalysed by 2,4-didehydro-3-deoxy-L-rhamnonate hydrolase: KDD17_04420.
* Deoxycytidine <=> Deoxyuridine. Deoxycytidine + H2O <=> Deoxyuridine + Ammonia (R02485, EC 3.5.4.5). Catalysed by cytidine deaminase: KDD17_10905.
* Deoxyuridine <=> dUMP. ATP + Deoxyuridine <=> ADP + dUMP (R02099, EC 2.7.1.21). Catalysed by thymidine kinase: KDD17_11030.
* Deoxyuridine <=> dUMP. dUMP + H2O <=> Deoxyuridine + Orthophosphate (R02102, EC 3.1.3.5, 3.1.3.89). Catalysed by 5'/3'-nucleotidase: surE; 5'-nucleotidase: KDD17_14780; 5'-nucleotidase / UDP-sugar diphosphatase: KDD17_10745.
* Deoxyuridine <=> Uracil. Deoxyuridine + Orthophosphate <=> Uracil + 2-Deoxy-D-ribose 1-phosphate (R02484, EC 2.4.2.4, 2.4.2.1). Catalysed by thymidine phosphorylase: KDD17_10900; purine-nucleoside phosphorylase: deoD.
* (R)-Lactaldehyde <=> Methylglyoxal. (R)-Lactaldehyde + NAD+ <=> Methylglyoxal + NADH + H+ (R02527, EC 1.1.1.79). Catalysed by glyoxylate/hydroxypyruvate reductase: KDD17_00570.
* (R)-S-Lactoylglutathione <=> Methylglyoxal. (R)-S-Lactoylglutathione <=> Glutathione + Methylglyoxal (R02530, EC 4.4.1.5). Catalysed by lactoylglutathione lyase: KDD17_03475.
* beta-D-Fructose 6-phosphate <=> alpha-D-Glucose 6-phosphate. alpha-D-Glucose 6-phosphate <=> beta-D-Fructose 6-phosphate (R02740, EC 5.3.1.9). Catalysed by glucose-6-phosphate isomerase: pgi.
* 2-Deoxy-D-ribose 1-phosphate <=> 2-Deoxy-D-ribose 5-phosphate (R02749, EC 5.4.2.7). Catalysed by phosphopentomutase: KDD17_10895.
* 2-Deoxy-D-ribose 5-phosphate <=> D-Glyceraldehyde 3-phosphate. 2-Deoxy-D-ribose 5-phosphate <=> D-Glyceraldehyde 3-phosphate + Acetaldehyde (R01066, EC 4.1.2.4). Catalysed by deoxyribose-phosphate aldolase: deoC (KDD17_00015).
* 2-Deoxy-D-ribose 5-phosphate <=> Deoxyribose. 2-Deoxy-D-ribose 5-phosphate + ADP <=> Deoxyribose + ATP (R02750, EC 2.7.1.15). Catalysed by ribokinase: KDD17_14980.
* 3-Oxoacyl-[acyl-carrier protein] <=> (3R)-3-Hydroxyacyl-[acyl-carrier protein]. (3R)-3-Hydroxyacyl-[acyl-carrier protein] + NADP+ <=> 3-Oxoacyl-[acyl-carrier protein] + NADPH + H+ (R02767, EC 1.1.1.100). Catalysed by 3-oxoacyl-[acyl-carrier protein] reductase: KDD17_02765, KDD17_04615, fabG, KDD17_08180, KDD17_13940.
* (3R)-3-Hydroxyacyl-[acyl-carrier protein] <=> trans-2,3-Dehydroacyl-[acyl-carrier protein]. (3R)-3-Hydroxyacyl-[acyl-carrier protein] <=> trans-2,3-Dehydroacyl-[acyl-carrier protein] + H2O (R10208, EC 4.2.1.59). Catalysed by 3-hydroxyacyl-[acyl-carrier protein] dehydratase / trans-2-decenoyl-[acyl-carrier protein] isomerase: fabA; 3-hydroxyacyl-[acyl-carrier-protein] dehydratase: fabZ.
* UDP-N-acetylmuramoyl-L-alanine <=> UDP-N-acetylmuramoyl-L-alanyl-D-glutamate. ATP + UDP-N-acetylmuramoyl-L-alanine + D-Glutamate <=> ADP + Orthophosphate + UDP-N-acetylmuramoyl-L-alanyl-D-glutamate (R02783, EC 6.3.2.9). Catalysed by UDP-N-acetylmuramoylalanine--D-glutamate ligase: KDD17_08735.
* UDP-N-acetylmuramoyl-L-alanyl-gamma-D-glutamyl-L-lysine <=> UDPMurNAc(oyl-L-Ala-D-gamma-Glu-L-Lys-D-Ala-D-Ala). ATP + UDP-N-acetylmuramoyl-L-alanyl-gamma-D-glutamyl-L-lysine + D-Alanyl-D-alanine <=> ADP + Orthophosphate + UDPMurNAc(oyl-L-Ala-D-gamma-Glu-L-Lys-D-Ala-D-Ala) (R04573, EC 6.3.2.10). Catalysed by UDP-N-acetylmuramoyl-tripeptide--D-alanyl-D-alanine ligase: murF.
* MurAc(oyl-L-Ala-D-gamma-Glu-L-Lys-D-Ala-D-Ala)-diphospho-undecaprenol <=> Undecaprenyl-diphospho-N-acetylmuramoyl-(N-acetylglucosamine)-L-alanyl-gamma-D-glutamyl-L-lysyl-D-alanyl-D-alanine. MurAc(oyl-L-Ala-D-gamma-Glu-L-Lys-D-Ala-D-Ala)-diphospho-undecaprenol + UDP-N-acetyl-alpha-D-glucosamine <=> Undecaprenyl-diphospho-N-acetylmuramoyl-(N-acetylglucosamine)-L-alanyl-gamma-D-glutamyl-L-lysyl-D-alanyl-D-alanine + UDP (R05662, EC 2.4.1.227). Catalysed by UDP-N-acetylglucosamine--N-acetylmuramyl-(pentapeptide) pyrophosphoryl-undecaprenol N-acetylglucosamine transferase: KDD17_08715.
* XTP <=> Xanthosine 5'-phosphate. XTP + H2O <=> Xanthosine 5'-phosphate + Diphosphate (R02720, EC 3.6.1.66). Catalysed by XTP/dITP diphosphohydrolase: rdgB.
* Pantetheine <=> Pantetheine 4'-phosphate. ATP + Pantetheine <=> ADP + Pantetheine 4'-phosphate (R02971, EC 2.7.1.33). Catalysed by type III pantothenate kinase: KDD17_08215.
* UDP-N-acetylmuramoyl-L-alanine <=> UDP-N-acetylmuramate. ATP + UDP-N-acetylmuramate + L-Alanine <=> ADP + Orthophosphate + UDP-N-acetylmuramoyl-L-alanine (R03193, EC 6.3.2.8). Catalysed by UDP-N-acetylmuramate--alanine ligase: KDD17_08710.
* O-Acetyl-L-homoserine <=> L-Cystathionine. O-Acetyl-L-homoserine + L-Cysteine <=> L-Cystathionine + Acetate (R03217, EC 2.5.1.48). Catalysed by cystathionine gamma-synthase: KDD17_04665.
* 4-Trimethylammoniobutanal <=> 4-Trimethylammoniobutanoate. 4-Trimethylammoniobutanal + NAD+ + H2O <=> 4-Trimethylammoniobutanoate + NADH + H+ (R03283, EC 1.2.1.3). Catalysed by aldehyde dehydrogenase (NAD+): KDD17_00010, KDD17_02760, KDD17_04265.
* 3-Carboxy-cis,cis-muconate <=> 3,4-Dihydroxybenzoate. 3,4-Dihydroxybenzoate + Oxygen <=> 3-Carboxy-cis,cis-muconate (R01631, EC 1.13.11.3). Catalysed by protocatechuate 3,4-dioxygenase, alpha subunit: pcaG (KDD17_04310); protocatechuate 3,4-dioxygenase, beta subunit: pcaH (KDD17_04315).
* 2-Carboxy-2,5-dihydro-5-oxofuran-2-acetate <=> 2-Oxo-2,3-dihydrofuran-5-acetate. 2-Carboxy-2,5-dihydro-5-oxofuran-2-acetate <=> 2-Oxo-2,3-dihydrofuran-5-acetate + CO2 (R03470, EC 4.1.1.44). Catalysed by 4-carboxymuconolactone decarboxylase: pcaC (KDD17_04095), KDD17_08250.
* 2',3'-Cyclic AMP <=> 3'-AMP. 2',3'-Cyclic AMP + H2O <=> 3'-AMP (R03537, EC 3.1.4.16). Catalysed by 2',3'-cyclic-nucleotide 2'-phosphodiesterase / 3'-nucleotidase: KDD17_12895; 2',3'-cyclic-nucleotide 2'-phosphodiesterase: KDD17_03115.
* 3'-AMP <=> Adenosine. 3'-AMP + H2O <=> Adenosine + Orthophosphate (R01562, EC 3.1.3.6). Catalysed by 2',3'-cyclic-nucleotide 2'-phosphodiesterase / 3'-nucleotidase: KDD17_12895; 5'/3'-nucleotidase: surE.
* 2',3'-Cyclic UMP <=> 3'-UMP. 2',3'-Cyclic UMP + H2O <=> 3'-UMP (R03538, EC 3.1.4.16). Catalysed by 2',3'-cyclic-nucleotide 2'-phosphodiesterase / 3'-nucleotidase: KDD17_12895; 2',3'-cyclic-nucleotide 2'-phosphodiesterase: KDD17_03115.
* 3'-UMP <=> Uridine. 3'-UMP + H2O <=> Uridine + Orthophosphate (R01877, EC 3.1.3.6). Catalysed by 2',3'-cyclic-nucleotide 2'-phosphodiesterase / 3'-nucleotidase: KDD17_12895; 5'/3'-nucleotidase: surE.
* Carbamate <=> Carbamoyl phosphate. ATP + Carbamate <=> ADP + Carbamoyl phosphate (R01395, EC 6.3.5.5). Catalysed by carbamoyl-phosphate synthase small subunit: carA.
* D-Allose 6-phosphate <=> D-Allulose 6-phosphate (R09030, EC 5.3.1.6). Catalysed by ribose 5-phosphate isomerase B: rpiB.
* L-Selenocysteine <=> L-Alanine + Hydrogen selenide. L-Selenocysteine + Reduced acceptor <=> Hydrogen selenide + L-Alanine + Acceptor (R03599, EC 4.4.1.16). Catalysed by cysteine desulfurase / selenocysteine lyase: KDD17_07315.
* Phylloquinone <=> Phylloquinol. Phylloquinone + NADH + H+ <=> Phylloquinol + NAD+ (R03816, EC 1.6.5.2). Catalysed by NAD(P)H dehydrogenase (quinone): KDD17_02165.
* Glutaminyl-tRNA <=> L-Glutamyl-tRNA(Gln). Glutaminyl-tRNA + L-Glutamate + Orthophosphate + ADP <=> L-Glutamyl-tRNA(Gln) + L-Glutamine + ATP + H2O (R03905, EC 6.3.5.7). Catalysed by aspartyl-tRNA(Asn)/glutamyl-tRNA(Gln) amidotransferase subunit A: gatA (KDD17_03030), KDD17_16625; aspartyl-tRNA(Asn)/glutamyl-tRNA(Gln) amidotransferase subunit B: gatB (KDD17_08580); aspartyl-tRNA(Asn)/glutamyl-tRNA(Gln) amidotransferase subunit C: gatC (KDD17_03025).
* 2',3'-Cyclic CMP <=> 3'-CMP. 2',3'-Cyclic CMP + H2O <=> 3'-CMP (R03929, EC 3.1.4.16). Catalysed by 2',3'-cyclic-nucleotide 2'-phosphodiesterase / 3'-nucleotidase: KDD17_12895; 2',3'-cyclic-nucleotide 2'-phosphodiesterase: KDD17_03115.
* 3'-CMP <=> Cytidine. 3'-CMP + H2O <=> Cytidine + Orthophosphate (R02370, EC 3.1.3.6). Catalysed by 2',3'-cyclic-nucleotide 2'-phosphodiesterase / 3'-nucleotidase: KDD17_12895; 5'/3'-nucleotidase: surE.
* 3-Hydroxyisovaleryl-CoA <=> 3-Methylcrotonyl-CoA. 3-Hydroxyisovaleryl-CoA <=> 3-Methylcrotonyl-CoA + H2O (R04137, EC 4.2.1.17). Catalysed by 3-hydroxyacyl-CoA dehydrogenase / enoyl-CoA hydratase / 3-hydroxybutyryl-CoA epimerase: KDD17_10840.
* alpha-D-Galactosyl-(1->4)-beta-D-galactosyl-(1->4)-beta-D-glucosyl-(1<->1)-ceramide <=> Lactosylceramide. alpha-D-Galactosyl-(1->4)-beta-D-galactosyl-(1->4)-beta-D-glucosyl-(1<->1)-ceramide + H2O <=> D-Galactose + Lactosylceramide (R03618, EC 3.2.1.22). Catalysed by alpha-galactosidase: KDD17_17030.
* (2S,3S)-3-Hydroxy-2-methylbutanoyl-CoA <=> 2-Methylacetoacetyl-CoA. (2S,3S)-3-Hydroxy-2-methylbutanoyl-CoA + NAD+ <=> 2-Methylacetoacetyl-CoA + NADH + H+ (R04203, EC 1.1.1.35). Catalysed by 3-hydroxyacyl-CoA dehydrogenase / enoyl-CoA hydratase / 3-hydroxybutyryl-CoA epimerase: KDD17_10840.
* (2S,3S)-3-Hydroxy-2-methylbutanoyl-CoA <=> 2-Methylbut-2-enoyl-CoA. (2S,3S)-3-Hydroxy-2-methylbutanoyl-CoA <=> 2-Methylbut-2-enoyl-CoA + H2O (R04204, EC 4.2.1.17). Catalysed by 3-hydroxyacyl-CoA dehydrogenase / enoyl-CoA hydratase / 3-hydroxybutyryl-CoA epimerase: KDD17_10840.
* 2-Methylbut-2-enoyl-CoA <=> (S)-2-Methylbutanoyl-CoA. (S)-2-Methylbutanoyl-CoA + Acceptor <=> 2-Methylbut-2-enoyl-CoA + Reduced acceptor (R03172, EC 1.3.8.7). Catalysed by acyl-CoA dehydrogenase: KDD17_13825, KDD17_17815.
* 3-(3-Hydroxyphenyl)propanoic acid <=> 3-(2,3-Dihydroxyphenyl)propanoate. 3-(3-Hydroxyphenyl)propanoic acid + Oxygen + NADH + H+ <=> 3-(2,3-Dihydroxyphenyl)propanoate + H2O + NAD+ (R06786, EC 1.14.13.127). Catalysed by 3-(3-hydroxy-phenyl)propionate hydroxylase: KDD17_16955.
* 5-Hydroxyindoleacetaldehyde <=> 5-Hydroxyindoleacetate. 5-Hydroxyindoleacetaldehyde + NAD+ + H2O <=> 5-Hydroxyindoleacetate + H+ + NADH (R04903, EC 1.2.1.3). Catalysed by aldehyde dehydrogenase (NAD+): KDD17_00010, KDD17_02760, KDD17_04265.
* 5-Hydroxykynurenamine <=> 5-Hydroxykynurenine. 5-Hydroxykynurenamine + CO2 <=> 5-Hydroxykynurenine (R04909, EC 4.1.1.28). Catalysed by aromatic-L-amino-acid/L-tryptophan decarboxylase: KDD17_17120.
* L-Selenocysteine <=> L-Selenocystathionine. O-Phosphorylhomoserine + L-Selenocysteine <=> L-Selenocystathionine + Orthophosphate (R04944, EC 2.5.1.48). Catalysed by cystathionine gamma-synthase: KDD17_04665.
* L-Selenocystathionine <=> Selenohomocysteine. L-Selenocystathionine + H2O <=> Selenohomocysteine + Ammonia + Pyruvate (R04941, EC 4.4.1.13). Catalysed by cysteine-S-conjugate beta-lyase: KDD17_12570.
* Selenohomocysteine <=> L-Selenomethionine. Selenohomocysteine + 5-Methyltetrahydropteroyltri-L-glutamate <=> L-Selenomethionine + Tetrahydropteroyltri-L-glutamate (R09365, EC 2.1.1.13, 2.1.1.14). Catalysed by 5-methyltetrahydrofolate--homocysteine methyltransferase: bmt, KDD17_07240; 5-methyltetrahydropteroyltriglutamate--homocysteine methyltransferase: KDD17_10640.
* L-Selenomethionine <=> Selenomethionyl-tRNA(Met). ATP + L-Selenomethionine + tRNA(Met) <=> AMP + Diphosphate + Selenomethionyl-tRNA(Met) (R04773, EC 6.1.1.10). Catalysed by methionyl-tRNA synthetase: KDD17_09495.
* L-Selenocysteine <=> L-Selenocystathionine. O-Succinyl-L-homoserine + L-Selenocysteine <=> L-Selenocystathionine + Succinate (R04946, EC 2.5.1.48). Catalysed by cystathionine gamma-synthase: KDD17_04665.
* 2',3'-Cyclic GMP <=> Guanosine 3'-phosphate. 2',3'-Cyclic GMP + H2O <=> Guanosine 3'-phosphate (R05135, EC 3.1.4.16). Catalysed by 2',3'-cyclic-nucleotide 2'-phosphodiesterase / 3'-nucleotidase: KDD17_12895; 2',3'-cyclic-nucleotide 2'-phosphodiesterase: KDD17_03115.
* Guanosine 3'-phosphate <=> Guanosine. Guanosine 3'-phosphate + H2O <=> Guanosine + Orthophosphate (R02148, EC 3.1.3.6). Catalysed by 2',3'-cyclic-nucleotide 2'-phosphodiesterase / 3'-nucleotidase: KDD17_12895; 5'/3'-nucleotidase: surE.
* Ethanol <=> Acetaldehyde. Ethanol + 2 Ferricytochrome c <=> 2 Ferrocytochrome c + Acetaldehyde + 2 H+ (R05198, EC 1.1.2.8). Catalysed by alcohol dehydrogenase (cytochrome c): KDD17_01475.
* trans-3-Chloroacrylic acid <=> trans-3-Chloroallyl aldehyde. trans-3-Chloroallyl aldehyde + H2O <=> trans-3-Chloroacrylic acid + 2 H+ (R05237, EC 1.2.1.3). Catalysed by aldehyde dehydrogenase (NAD+): KDD17_00010, KDD17_02760, KDD17_04265.
* cis-3-Chloroacrylic acid <=> cis-3-Chloroallyl aldehyde. cis-3-Chloroallyl aldehyde + H2O <=> cis-3-Chloroacrylic acid + 2 H+ (R05238, EC 1.2.1.3). Catalysed by aldehyde dehydrogenase (NAD+): KDD17_00010, KDD17_02760, KDD17_04265.
* Chloroacetic acid <=> Chloroacetaldehyde. Chloroacetaldehyde + NAD+ + H2O <=> Chloroacetic acid + NADH + H+ (R05286, EC 1.2.1.3). Catalysed by aldehyde dehydrogenase (NAD+): KDD17_00010, KDD17_02760, KDD17_04265.
* Chloroacetaldehyde <=> 2-Chloroethanol. 2-Chloroethanol + 2 Ferricytochrome c <=> Chloroacetaldehyde + 2 Ferrocytochrome c + 2 H+ (R05285, EC 1.1.2.8). Catalysed by alcohol dehydrogenase (cytochrome c): KDD17_01475.
* Chloroacetic acid <=> Glycolate. Chloroacetic acid + H2O <=> Glycolate + Hydrochloric acid (R05287, EC 3.8.1.2, 3.8.1.3). Catalysed by 2-haloacid dehalogenase: KDD17_10585; haloacetate dehalogenase: KDD17_05715.
* Cobalt-precorrin 3 <=> Cobalt-precorrin 4. Cobalt-precorrin 3 + S-Adenosyl-L-methionine <=> Cobalt-precorrin 4 + S-Adenosyl-L-homocysteine (R05809, EC 2.1.1.131). Catalysed by precorrin-3B C17-methyltransferase / cobalt-factor III methyltransferase: cobJ.
* L-Allothreonine <=> Glycine. L-Allothreonine <=> Glycine + Acetaldehyde (R06171, EC 4.1.2.48). Catalysed by threonine aldolase: KDD17_11220.
* Chlorophyll b <=> Chlorophyllide b. Chlorophyllide b + Phytyl diphosphate <=> Chlorophyll b + Diphosphate (R09067, EC 2.5.1.62). Catalysed by chlorophyll/bacteriochlorophyll a synthase: chlG.
* 2-Dehydro-3-deoxy-L-fuconate <=> 2,4-Diketo-3-deoxy-L-fuconate. 2-Dehydro-3-deoxy-L-fuconate + NAD+ <=> 2,4-Diketo-3-deoxy-L-fuconate + NADH + H+ (R10690, EC 1.1.1.434). Catalysed by 2-dehydro-3-deoxy-L-fuconate 4-dehydrogenase: KDD17_04360, KDD17_17630.
* (S)-2-Aminobutanoate <=> 2-Oxobutanoate. (S)-2-Aminobutanoate + 2-Oxoglutarate <=> 2-Oxobutanoate + L-Glutamate (R10991, EC 2.6.1.42). Catalysed by branched-chain amino acid aminotransferase: KDD17_02320, KDD17_14215, KDD17_15705.
* (S)-2-Aminobutanoate <=> gamma-L-Glutamyl-L-2-aminobutyrate. ATP + L-Glutamate + (S)-2-Aminobutanoate <=> ADP + Orthophosphate + gamma-L-Glutamyl-L-2-aminobutyrate (R10993, EC 6.3.2.2). Catalysed by glutamate---cysteine ligase: KDD17_11630.
* gamma-L-Glutamyl-L-2-aminobutyrate <=> Ophthalmate. ATP + gamma-L-Glutamyl-L-2-aminobutyrate + Glycine <=> ADP + Orthophosphate + Ophthalmate (R10994, EC 6.3.2.3). Catalysed by glutathione synthase: gshB.
* H. pylori KDO2-lipid IVA <=> Stearoyl-KDO2-lipid IVA. Octadecanoyl-[acyl-carrier protein] + H. pylori KDO2-lipid IVA <=> Stearoyl-KDO2-lipid IVA + Acyl-carrier protein (R12193, EC 2.3.1.-). Catalysed by Kdo2-lipid IVA lauroyltransferase/acyltransferase: KDD17_04630.
* Acyl-[acyl-carrier protein] <=> Acyl phosphate. Acyl-[acyl-carrier protein] + Orthophosphate <=> Acyl phosphate + Acyl-carrier protein (R12240, EC 2.3.1.274). Catalysed by phosphate acyltransferase: plsX (KDD17_07630).
* Acyl-[acyl-carrier protein] + Malonyl-[acyl-carrier protein] <=> 3-Oxoacyl-[acyl-carrier protein] + CO2 + Acyl-carrier protein (R02768, EC 2.3.1.179, 2.3.1.41). Catalysed by 3-oxoacyl-[acyl-carrier-protein] synthase I: fabB; 3-oxoacyl-[acyl-carrier-protein] synthase II: fabF.

Other genes on the map:
* petA (KDD17_14155): ubiquinol-cytochrome c reductase iron-sulfur subunit [K00411; EC 7.1.1.8]
* KDD17_14150: cytochrome b N-terminal domain-containing protein [K00412]
* KDD17_14145: cytochrome c1 [K00413]
* KDD17_12635: F0F1 ATP synthase subunit B' [K02109]
* atpA (KDD17_11270): F0F1 ATP synthase subunit alpha [K02111; EC 7.1.2.2, 7.2.2.1]
* atpD (KDD17_11260): F0F1 ATP synthase subunit beta [K02112; EC 7.1.2.2, 7.2.2.1]
* KDD17_11275: F0F1 ATP synthase subunit delta [K02113]
* KDD17_11255: F0F1 ATP synthase subunit epsilon [K02114]
* KDD17_11265: F0F1 ATP synthase subunit gamma [K02115]
* KDD17_09830: cytochrome c oxidase assembly protein [K02258]
* ctaD (KDD17_04050): cytochrome c oxidase subunit I [K02274; EC 7.1.1.9]
* coxB (KDD17_09845): cytochrome c oxidase subunit II [K02275; EC 7.1.1.9]
* KDD17_09825: cytochrome c oxidase subunit 3 [K02276; EC 7.1.1.9]
* mtgA (KDD17_14385): monofunctional biosynthetic peptidoglycan transglycosylase [K03814; EC 2.4.99.28]
* KDD17_05745: PBP1A family penicillin-binding protein [K05366; EC 2.4.99.28, 3.4.16.4]
* pbpC (KDD17_15895): penicillin-binding protein 1C [K05367; EC 2.4.99.28]
* mrdA (KDD17_00585): penicillin-binding protein 2 [K05515; EC 3.4.16.4]
* KDD17_04745: D-alanyl-D-alanine carboxypeptidase [K07258; EC 3.4.16.4]
* dacB (KDD17_00825): D-alanyl-D-alanine carboxypeptidase/D-alanyl-D-alanine-endopeptidase [K07259; EC 3.4.16.4, 3.4.21.-]
* KDD17_12875: cytochrome c family protein [K08738]
* KDD17_18435: c-type cytochrome [K08738]

Modules complete in this genome:
* Serine biosynthesis, glycerate-3P => serine (M00020)
* Cysteine biosynthesis, serine => cysteine (M00021)
* Tryptophan biosynthesis, chorismate => tryptophan (M00023)
* C10-C20 isoprenoid biosynthesis, bacteria (M00364)
* Ornithine biosynthesis, glutamate => ornithine (M00028)
* Pyrimidine degradation, uracil => beta-alanine, thymine => 3-aminoisobutanoate (M00046)
* Adenine ribonucleotide biosynthesis, IMP => ADP,ATP (M00049)
* Guanine ribonucleotide biosynthesis, IMP => GDP,GTP (M00050)
* Pyrimidine ribonucleotide biosynthesis, UMP => UDP/UTP,CDP/CTP (M00052)
* beta-Oxidation, acyl-CoA synthesis (M00086)
* Glucuronate degradation, glucuronate => pyruvate + glyceraldehyde-3P (M00061)
* C1-unit interconversion, prokaryotes (M00140)
* Citrate cycle, first carbon oxidation, oxaloacetate => 2-oxoglutarate (M00010)
* PRPP biosynthesis, ribose-5P => PRPP (M00005)
* Glutathione biosynthesis, glutamate => glutathione (M00118)
* Pentose phosphate pathway, non-oxidative phase, fructose-6P => ribose-5P (M00007)
* Entner-Doudoroff pathway, glucose-6P => glyceraldehyde-3P + pyruvate (M00008)
* Proline biosynthesis, glutamate => proline (M00015)
* Lysine biosynthesis, succinyl-DAP pathway, aspartate => lysine (M00016)
* Methionine biosynthesis, aspartate => homoserine => methionine (M00017)
* Coenzyme A biosynthesis, pantothenate => CoA (M00120)
* Lycopene biosynthesis, geranylgeranyl-PP => lycopene (M00097)
* Propanoyl-CoA metabolism, propanoyl-CoA => succinyl-CoA (M00741)
* Cytochrome bc1 complex respiratory unit (M00151)
* Cytochrome c oxidase, prokaryotes (M00155)
* UDP-Glc biosynthesis, Glc => UDP-Glc (M00549)
* Betaine biosynthesis, choline => betaine (M00555)
* F-type ATPase, prokaryotes and chloroplasts (M00157)
* Leucine biosynthesis, 2-oxoisovalerate => 2-oxoisocaproate (M00432)
* Fatty acid biosynthesis, elongation (M00083)
* Pyruvate oxidation, pyruvate => acetyl-CoA (M00307)
* beta-Oxidation (M00087)
* CAM (Crassulacean acid metabolism), light (M00169)
* Arginine biosynthesis, ornithine => arginine (M00844)
* dTDP-L-Rha biosynthesis, Glc-1P => dTDP-L-Rha (M00793)
* Lipoic acid biosynthesis, plants and bacteria, octanoyl-ACP => dihydrolipoyl-E2/H (M00881)
* Molybdenum cofactor biosynthesis, GTP => molybdenum cofactor (M00880)
* Proline degradation, proline => glutamate (M00970)
* Guanine ribonucleotide degradation, GMP => Urate (M00959)
* Cobalamin biosynthesis, aerobic, uroporphyrinogen III => precorrin 2 => cobyrinate a,c-diamide (M00925)
* UDP-GlcNAc biosynthesis, prokaryotes, Fru-6P => UDP-GlcNAc (M00909)
* Adenine ribonucleotide degradation, AMP => Urate (M00958)
* Dimethylsulfoniopropionate (DMSP) degradation, demethylation pathway, DMSP => methanethiol (M00990)
* UDP-GlcA/GalA biosynthesis, UDP-Glc => UDP-GlcA => UDP-GalA (M00999)
* UDP-Galf biosynthesis, UDP-Glc => UDP-Galf (M01004)
* GDP-Man biosynthesis, Fru-6P => GDP-Man (M01000)

Related pathways:
* Glycolysis / Gluconeogenesis; Citrate cycle (TCA cycle); Pentose phosphate pathway; Pentose and glucuronate interconversions; Fructose and mannose metabolism; Galactose metabolism; Ascorbate and aldarate metabolism; Fatty acid biosynthesis; Fatty acid degradation; Secondary bile acid biosynthesis; Ubiquinone and other terpenoid-quinone biosynthesis; Oxidative phosphorylation; Arginine biosynthesis; Purine metabolism; Pyrimidine metabolism; Alanine, aspartate and glutamate metabolism; Glycine, serine and threonine metabolism; Monobactam biosynthesis; Cysteine and methionine metabolism; Valine, leucine and isoleucine degradation; Valine, leucine and isoleucine biosynthesis; Lysine biosynthesis; Lysine degradation; Arginine and proline metabolism; Carbapenem biosynthesis; Histidine metabolism; Tyrosine metabolism; Phenylalanine metabolism; Chlorocyclohexane and chlorobenzene degradation; Benzoate degradation; Tryptophan metabolism; Phenylalanine, tyrosine and tryptophan biosynthesis; Novobiocin biosynthesis; Phenazine biosynthesis; beta-Alanine metabolism; Taurine and hypotaurine metabolism; Phosphonate and phosphinate metabolism; Selenocompound metabolism; Cyanoamino acid metabolism; D-Amino acid metabolism; Glutathione metabolism; Starch and sucrose metabolism; Amino sugar and nucleotide sugar metabolism; Streptomycin biosynthesis; Polyketide sugar unit biosynthesis; Acarbose and validamycin biosynthesis; Lipopolysaccharide biosynthesis; O-Antigen nucleotide sugar biosynthesis; Exopolysaccharide biosynthesis; Peptidoglycan biosynthesis; Teichoic acid biosynthesis; Glycerolipid metabolism; Inositol phosphate metabolism; Glycerophospholipid metabolism; Sphingolipid metabolism; Pyruvate metabolism; Chloroalkane and chloroalkene degradation; Aminobenzoate degradation; Glyoxylate and dicarboxylate metabolism; Propanoate metabolism; Styrene degradation; Butanoate metabolism; C5-Branched dibasic acid metabolism; One carbon pool by folate; Methane metabolism; Carbon fixation by Calvin cycle; Other carbon fixation pathways; Thiamine metabolism; Riboflavin metabolism; Vitamin B6 metabolism; Nicotinate and nicotinamide metabolism; Pantothenate and CoA biosynthesis; Biotin metabolism; Lipoic acid metabolism; Folate biosynthesis; Atrazine degradation; Porphyrin metabolism; Terpenoid backbone biosynthesis; Limonene degradation; Carotenoid biosynthesis; Pinene, camphor and geraniol degradation; Nitrogen metabolism; Sulfur metabolism; Caprolactam degradation; Biosynthesis of various plant secondary metabolites; Biosynthesis of unsaturated fatty acids
